Glycine and Serine Metabolism in an organism or community that the file does not name
Subsystem of Empty model structure (qLSLab/integrate), a genome-scale metabolic model of an organism or community that the file does not name. It holds 5 reactions and 6 genes.
The model file names no subsystems; reactions are grouped by the subsystem or pathway that their identifiers have in BiGG, VMH, KEGG or MetaCyc, so a group may be only a fragment of its pathway.

- 3phosphoDglyceratec + NADc => 3phosphonooxypyruvatec + Hc + NADHc in the cytosol. PHGDH (EC 1.1.1.95), encoded by G_ENSG00000092621 [HGNC:8923].
- 3phosphonooxypyruvatec + glutamatec => AKGc + 3phosphoserinec in the cytosol. PSAT1 (EC 2.6.1.52), encoded by G_ENSG00000135069 [HGNC:19129].
- H2Oc + 3phosphoserinec => Pic + serinec in the cytosol. PSPH (EC 3.1.3.3), encoded by G_ENSG00000146733 [HGNC:9577].
- serinec + THFc <=> glycinec + H2Oc + 5_10methyleneTHFc in the cytosol. cSHMT (EC 2.1.2.1), encoded by G_ENSG00000176974 [HGNC:10850].
- serinec => NH3c + pyruvatec in the cytosol. SDS (EC 4.3.1.15, 4.3.1.17, 4.3.1.19), encoded by G_ENSG00000135094 [HGNC:10691] or G_ENSG00000139410 [HGNC:30404].